# Cardiolipin Biosynthesis CL(20:4(5Z,8Z,11Z,14Z)/18:0/16:0/20:5(5Z,8Z,11Z,14Z,17Z)) (SMP0694649)

Organism: Rattus norvegicus
Category: Metabolite Pathway / Metabolic
Propagated by homology from SMP023856

## Description
Cardiolipin (CL) is an important component of the inner mitochondrial membrane where it constitutes about 20% of the total lipid composition. It is essential for the optimal function of numerous enzymes that are involved in mitochondrial energy metabolism (Wikipedia). Cardiolipin biosynthesis occurs mainly in the mitochondria, but there also exists an alternative synthesis route for CDP-diacylglycerol that takes place in the endoplasmic reticulum. This second route may supplement this pathway. All membrane-localized enzymes are coloured dark green in the image. First, dihydroxyacetone phosphate (or glycerone phosphate) from glycolysis is used by the cytosolic enzyme glycerol-3-phosphate dehydrogenase [NAD(+)] to synthesize sn-glycerol 3-phosphate. Second, the mitochondrial outer membrane enzyme glycerol-3-phosphate acyltransferase esterifies an acyl-group to the sn-1 position of sn-glycerol 3-phosphate to form 1-acyl-sn-glycerol 3-phosphate (lysophosphatidic acid or LPA). Third, the enzyme 1-acyl-sn-glycerol-3-phosphate acyltransferase converts LPA into phosphatidic acid (PA or 1,2-diacyl-sn-glycerol 3-phosphate) by esterifying an acyl-group to the sn-2 position of the glycerol backbone. PA is then transferred to the inner mitochondrial membrane to continue cardiolipin synthesis. Fourth, magnesium-dependent phosphatidate cytidylyltransferase catalyzes the conversion of PA into CDP-diacylglycerol. Fifth, CDP-diacylglycerol--glycerol-3-phosphate 3-phosphatidyltransferase synthesizes phosphatidylglycerophosphate (PGP). Sixth, phosphatidylglycerophosphatase and protein-tyrosine phosphatase dephosphorylates PGP to form phosphatidylglycerol (PG). Last, cardiolipin synthase catalyzes the synthesis of cardiolipin by transferring a phosphatidyl group from a second CDP-diacylglycerol to PG. It requires a divalent metal cation cofactor.

## References
PMID 15057822, PMID 22673903, PMID 15489334, PMID 15632090